LF82 (PaulineGHG/aucomana): L-ascorbate biosynthesis VI (engineered pathway)
Organism: an organism or community that the file does not name
4 reactions and 6 genes.

1. 2,5-diketo-D-gluconic acid reductase A
   2-keto-D-gluconate + NADP+ <=> H+ + NADPH + 2,5-didehydro-D-gluconate  (cytosol)
   Genes: (LF82_0493) or (LF82_0494) or (LF82_053) or (LF82_055)

2. 2-dehydro-L-idonate:NADP+ 5-oxidoreductase
   2,5-didehydro-D-gluconate + NADPH + H+ => 2-keto-L-gulonate + NADP+  (cytosol)
   Genes: (LF82_0493) or (LF82_0494)

3. D-Glucono-1,5-lactone lactonohydrolase
   D-glucono-1,5-lactone + H2O => H+ + D-gluconate  (cytosol)

4. Quinoprotein glucose dehydrogenase
   a ubiquinone [cytosol] + D-glucopyranose [extracellular] => an ubiquinol [cytosol] + D-glucono-1,5-lactone [extracellular]
   Genes: (LF82_3531) or (LF82_0815)

Genes: LF82_0493, LF82_0494, LF82_053, LF82_055, LF82_3531, LF82_0815